Pathway: Biosynthesis of cofactors - Polaribacter sp. BM10
KEGG pathway pola01240
Organism: Polaribacter sp. BM10 (Prokaryotes > Bacteria > Bacteroidota > Polaribacter)
Genes are placed on KEGG's reference pathway by orthology. The organism may not use every step.
Class: Pathway map

[Heme biosynthesis, plants and bacteria, glutamate => heme (module M00121, complete in this genome)]
(1) L-Glutamate => L-Glutamyl-tRNA(Glu). tRNA(Glu) + L-Glutamate + ATP <=> L-Glutamyl-tRNA(Glu) + Diphosphate + AMP (R05578, EC 6.1.1.17). Catalysed by glutamyl-tRNA synthetase: BXQ17_10785.
(2) L-Glutamyl-tRNA(Glu) => (S)-4-Amino-5-oxopentanoate. L-Glutamyl-tRNA(Glu) + NADPH + H+ <=> (S)-4-Amino-5-oxopentanoate + tRNA(Glu) + NADP+ (R04109, EC 1.2.1.70). Catalysed by glutamyl-tRNA reductase: BXQ17_00270.
(3) (S)-4-Amino-5-oxopentanoate => 5-Aminolevulinate. 5-Aminolevulinate <=> (S)-4-Amino-5-oxopentanoate (R02272, EC 5.4.3.8). Catalysed by glutamate-1-semialdehyde 2,1-aminomutase: BXQ17_00285.
(4) 5-Aminolevulinate => Porphobilinogen. 2 5-Aminolevulinate <=> Porphobilinogen + 2 H2O (R00036, EC 4.2.1.24). Catalysed by porphobilinogen synthase: BXQ17_00280.
(5) Porphobilinogen => Hydroxymethylbilane. 4 Porphobilinogen + H2O <=> Hydroxymethylbilane + 4 Ammonia (R00084, EC 2.5.1.61). Catalysed by hydroxymethylbilane synthase: BXQ17_00275.
(6) Hydroxymethylbilane => Uroporphyrinogen III. Hydroxymethylbilane <=> Uroporphyrinogen III + H2O (R03165, EC 4.2.1.75). Catalysed by uroporphyrinogen-III synthase: BXQ17_11350.
(7) Uroporphyrinogen III => Coproporphyrinogen III. Uroporphyrinogen III <=> Coproporphyrinogen III + 4 CO2 (R03197, EC 4.1.1.37). Catalysed by uroporphyrinogen decarboxylase: BXQ17_00290.
(8) Coproporphyrinogen III => Protoporphyrinogen IX. Coproporphyrinogen III + Oxygen <=> Protoporphyrinogen IX + 2 CO2 + 2 H2O (R03220, EC 1.3.3.3). Catalysed by coproporphyrinogen III oxidase: BXQ17_00310. Alternatively: Coproporphyrinogen III + 2 S-Adenosyl-L-methionine <=> Protoporphyrinogen IX + 2 CO2 + 2 L-Methionine + 2 5'-Deoxyadenosine (R06895, EC 1.3.98.3). Catalysed by oxygen-independent coproporphyrinogen III oxidase: BXQ17_07815.
(9) Protoporphyrinogen IX => Protoporphyrin. Protoporphyrinogen IX + 3 Acceptor <=> Protoporphyrin + 3 Reduced acceptor (R12605, EC 1.3.99.-). Catalysed by protoporphyrinogen IX oxidase: BXQ17_00250.
(10) Protoporphyrin => Heme. Protoporphyrin + Fe2+ <=> Heme + 2 H+ (R00310, EC 4.98.1.1). Catalysed by protoporphyrin/coproporphyrin ferrochelatase: BXQ17_00255.

[NAD biosynthesis, tryptophan => quinolinate => NAD (module M00912, complete in this genome)]
(1) L-Tryptophan => L-Formylkynurenine. L-Tryptophan + Oxygen <=> L-Formylkynurenine (R00678, EC 1.13.11.11). Catalysed by tryptophan 2,3-dioxygenase: BXQ17_09520.
(2) L-Formylkynurenine => L-Kynurenine. L-Formylkynurenine + H2O <=> Formate + L-Kynurenine (R01959, EC 3.5.1.9). Catalysed by arylformamidase: BXQ17_07495.
(3) L-Kynurenine => 3-Hydroxy-L-kynurenine. L-Kynurenine + Oxygen + NADPH + H+ <=> 3-Hydroxy-L-kynurenine + NADP+ + H2O (R01960, EC 1.14.13.9). Catalysed by kynurenine 3-monooxygenase: BXQ17_06220.
(4) 3-Hydroxy-L-kynurenine => 3-Hydroxyanthranilate. 3-Hydroxy-L-kynurenine + H2O <=> 3-Hydroxyanthranilate + L-Alanine (R02668, EC 3.7.1.3). Catalysed by kynureninase: BXQ17_06230.
(5) 3-Hydroxyanthranilate => 2-Amino-3-carboxymuconate semialdehyde. 3-Hydroxyanthranilate + Oxygen <=> 2-Amino-3-carboxymuconate semialdehyde (R02665, EC 1.13.11.6). Catalysed by 3-hydroxyanthranilate 3,4-dioxygenase: BXQ17_06185.
(6) 2-Amino-3-carboxymuconate semialdehyde => Quinolinate. Quinolinate + H2O <=> 2-Amino-3-carboxymuconate semialdehyde (R04293). Non-enzymatic.
(7) Quinolinate => Nicotinate D-ribonucleotide. Nicotinate D-ribonucleotide + Diphosphate + CO2 <=> Quinolinate + 5-Phospho-alpha-D-ribose 1-diphosphate (R03348, EC 2.4.2.19). Catalysed by nicotinate-nucleotide pyrophosphorylase (carboxylating): BXQ17_04920.
(8) Nicotinate D-ribonucleotide => Deamino-NAD+. ATP + Nicotinate D-ribonucleotide <=> Diphosphate + Deamino-NAD+ (R03005, EC 2.7.7.18). Catalysed by nicotinate-nucleotide adenylyltransferase: BXQ17_09620.
(9) Deamino-NAD+ => NAD+. ATP + Deamino-NAD+ + Ammonia <=> AMP + Diphosphate + NAD+ (R00189, EC 6.3.1.5). Catalysed by NAD+ synthase: BXQ17_12595.

[Pyrimidine ribonucleotide biosynthesis, UMP => UDP/UTP,CDP/CTP (module M00052, complete in this genome)]
(1) UMP <=> UDP. ATP + UMP <=> ADP + UDP (R00158, EC 2.7.4.22). Catalysed by uridylate kinase: BXQ17_08805.
(2) UDP <=> UTP. ATP + UDP <=> ADP + UTP (R00156, EC 2.7.4.6). Catalysed by nucleoside-diphosphate kinase: BXQ17_04190.
(3) UTP => CTP. ATP + UTP + Ammonia <=> ADP + Orthophosphate + CTP (R00571, EC 6.3.4.2). Catalysed by CTP synthase: BXQ17_05270. Alternatively: ATP + UTP + L-Glutamine + H2O <=> ADP + Orthophosphate + CTP + L-Glutamate (R00573, EC 6.3.4.2). Catalysed by CTP synthase: BXQ17_05270.
(4) CTP <=> CDP. ATP + CDP <=> ADP + CTP (R00570, EC 2.7.4.6). Catalysed by nucleoside-diphosphate kinase: BXQ17_04190.

[Coenzyme A biosynthesis, pantothenate => CoA (module M00120, complete in this genome)]
(1) Pantothenate => D-4'-Phosphopantothenate. ATP + Pantothenate <=> ADP + D-4'-Phosphopantothenate (R03018, EC 2.7.1.33). Catalysed by type III pantothenate kinase: BXQ17_07660.
(2) D-4'-Phosphopantothenate => (R)-4'-Phosphopantothenoyl-L-cysteine. CTP + D-4'-Phosphopantothenate + L-Cysteine <=> CMP + Diphosphate + (R)-4'-Phosphopantothenoyl-L-cysteine (R04231, EC 6.3.2.5). Catalysed by phosphopantothenoylcysteine decarboxylase / phosphopantothenate---cysteine ligase: BXQ17_01435.
(3) (R)-4'-Phosphopantothenoyl-L-cysteine => Pantetheine 4'-phosphate. (R)-4'-Phosphopantothenoyl-L-cysteine <=> Pantetheine 4'-phosphate + CO2 (R03269, EC 4.1.1.36). Catalysed by phosphopantothenoylcysteine decarboxylase / phosphopantothenate---cysteine ligase: BXQ17_01435.
(4) Pantetheine 4'-phosphate => Dephospho-CoA. ATP + Pantetheine 4'-phosphate <=> Diphosphate + Dephospho-CoA (R03035, EC 2.7.7.3). Catalysed by pantetheine-phosphate adenylyltransferase: BXQ17_05950.
(5) Dephospho-CoA => CoA. ATP + Dephospho-CoA <=> ADP + CoA (R00130, EC 2.7.1.24). Catalysed by dephospho-CoA kinase: BXQ17_01955.

[Adenine ribonucleotide biosynthesis, IMP => ADP,ATP (module M00049, complete in this genome)]
(1) IMP => N6-(1,2-Dicarboxyethyl)-AMP. GTP + IMP + L-Aspartate <=> GDP + Orthophosphate + N6-(1,2-Dicarboxyethyl)-AMP (R01135, EC 6.3.4.4). Catalysed by adenylosuccinate synthase: BXQ17_02290.
(2) N6-(1,2-Dicarboxyethyl)-AMP => AMP. N6-(1,2-Dicarboxyethyl)-AMP <=> Fumarate + AMP (R01083, EC 4.3.2.2). Catalysed by adenylosuccinate lyase: BXQ17_04300.
(3) AMP => ADP. ATP + AMP <=> 2 ADP (R00127, EC 2.7.4.3). Catalysed by adenylate kinase: BXQ17_06835.
(4) ADP => ATP. ATP + NDP <=> ADP + Nucleoside triphosphate (R00331, EC 2.7.4.6). Catalysed by nucleoside-diphosphate kinase: BXQ17_04190.

[C1-unit interconversion, prokaryotes (module M00140, complete in this genome)]
(1) Tetrahydrofolate => 5,10-Methylenetetrahydrofolate. 5,10-Methylenetetrahydrofolate + Glycine + H2O <=> Tetrahydrofolate + L-Serine (R00945, EC 2.1.2.1). Catalysed by glycine hydroxymethyltransferase: glyA (BXQ17_02965).
(2) 5,10-Methylenetetrahydrofolate <=> 5,10-Methenyltetrahydrofolate. 5,10-Methylenetetrahydrofolate + NADP+ <=> 5,10-Methenyltetrahydrofolate + NADPH (R01220, EC 1.5.1.5). Catalysed by methylenetetrahydrofolate dehydrogenase (NADP+) / methenyltetrahydrofolate cyclohydrolase: BXQ17_04360.
(3) 5,10-Methenyltetrahydrofolate <=> 10-Formyltetrahydrofolate. 5,10-Methenyltetrahydrofolate + H2O <=> 10-Formyltetrahydrofolate + H+ (R01655, EC 3.5.4.9). Catalysed by methylenetetrahydrofolate dehydrogenase (NADP+) / methenyltetrahydrofolate cyclohydrolase: BXQ17_04360.
(4) 10-Formyltetrahydrofolate => Tetrahydrofolate. Tetrahydrofolate + Formate + ATP <=> ADP + Orthophosphate + 10-Formyltetrahydrofolate (R00943, EC 6.3.4.3). Catalysed by formate--tetrahydrofolate ligase: BXQ17_06820.

[Lipoic acid biosynthesis, plants and bacteria, octanoyl-ACP => dihydrolipoyl-E2/H (module M00881, complete in this genome)]
(1) Octanoyl-[acp] => [Lipoyl-carrier protein E2]-N6-octanoyl-L-lysine. Octanoyl-[acp] + Lipoyl-carrier protein E2 <=> [Lipoyl-carrier protein E2]-N6-octanoyl-L-lysine + Acyl-carrier protein (R12427, EC 2.3.1.181). Catalysed by lipoyl(octanoyl) transferase: BXQ17_12740.
(2) [Lipoyl-carrier protein E2]-N6-octanoyl-L-lysine => Enzyme N6-(dihydrolipoyl)lysine. [Lipoyl-carrier protein E2]-N6-octanoyl-L-lysine + [Fe-S] cluster scaffold protein carrying a [4Fe-4S]2+ cluster + 2 S-Adenosyl-L-methionine + 2 Reduced [2Fe-2S] ferredoxin + 8 H+ <=> Enzyme N6-(dihydrolipoyl)lysine + [Fe-S] cluster scaffold protein + 2 Hydrogen sulfide + 4 Fe2+ + 2 L-Methionine + 2 5'-Deoxyadenosine + 2 Oxidized [2Fe-2S] ferredoxin (R12423, EC 2.8.1.8). Catalysed by lipoyl synthase: BXQ17_01640.
(3) From the substrate of step 1: Octanoyl-[acp] => [Glycine cleavage system H]-N6-octanoyl-L-lysine. Octanoyl-[acp] + Glycine cleavage system H <=> [Glycine cleavage system H]-N6-octanoyl-L-lysine + Acyl-carrier protein (R12428, EC 2.3.1.181). Catalysed by lipoyl(octanoyl) transferase: BXQ17_12740.
(4) [Glycine cleavage system H]-N6-octanoyl-L-lysine => Dihydrolipoylprotein. [Glycine cleavage system H]-N6-octanoyl-L-lysine + [Fe-S] cluster scaffold protein carrying a [4Fe-4S]2+ cluster + 2 S-Adenosyl-L-methionine + 2 Reduced [2Fe-2S] ferredoxin + 8 H+ <=> Dihydrolipoylprotein + [Fe-S] cluster scaffold protein + 2 Hydrogen sulfide + 4 Fe2+ + 2 L-Methionine + 2 5'-Deoxyadenosine + 2 Oxidized [2Fe-2S] ferredoxin (R12424, EC 2.8.1.8). Catalysed by lipoyl synthase: BXQ17_01640.

[Riboflavin biosynthesis, plants and bacteria, GTP => riboflavin/FMN/FAD (module M00125, partly present)]
(1) GTP => 2,5-Diamino-6-(5-phospho-D-ribosylamino)pyrimidin-4(3H)-one. GTP + 4 H2O <=> Formate + 2,5-Diamino-6-(5-phospho-D-ribosylamino)pyrimidin-4(3H)-one + 2 Orthophosphate (R00425, EC 3.5.4.25). Catalysed by 3,4-dihydroxy 2-butanone 4-phosphate synthase / GTP cyclohydrolase II: BXQ17_02530.
(2) 2,5-Diamino-6-(5-phospho-D-ribosylamino)pyrimidin-4(3H)-one => 5-Amino-6-(5'-phosphoribosylamino)uracil. 2,5-Diamino-6-(5-phospho-D-ribosylamino)pyrimidin-4(3H)-one + H2O <=> 5-Amino-6-(5'-phosphoribosylamino)uracil + Ammonia (R03459, EC 3.5.4.26). Catalysed by diaminohydroxyphosphoribosylaminopyrimidine deaminase / 5-amino-6-(5-phosphoribosylamino)uracil reductase: BXQ17_05710.
(3) 5-Amino-6-(5'-phosphoribosylamino)uracil => 5-Amino-6-(5'-phospho-D-ribitylamino)uracil. 5-Amino-6-(5'-phospho-D-ribitylamino)uracil + NADP+ <=> 5-Amino-6-(5'-phosphoribosylamino)uracil + NADPH + H+ (R03458, EC 1.1.1.193). Catalysed by diaminohydroxyphosphoribosylaminopyrimidine deaminase / 5-amino-6-(5-phosphoribosylamino)uracil reductase: BXQ17_05710.
(4) 5-Amino-6-(5'-phospho-D-ribitylamino)uracil => 5-Amino-6-(1-D-ribitylamino)uracil. Reaction R07280. No gene is listed for this step.
(5) New starting compound: D-Ribulose 5-phosphate => L-3,4-Dihydroxybutan-2-one 4-phosphate. D-Ribulose 5-phosphate <=> L-3,4-Dihydroxybutan-2-one 4-phosphate + Formate (R07281, EC 4.1.99.12). Catalysed by 3,4-dihydroxy 2-butanone 4-phosphate synthase / GTP cyclohydrolase II: BXQ17_02530.
(6) 5-Amino-6-(1-D-ribitylamino)uracil + L-3,4-Dihydroxybutan-2-one 4-phosphate => 6,7-Dimethyl-8-(D-ribityl)lumazine. 5-Amino-6-(1-D-ribitylamino)uracil + L-3,4-Dihydroxybutan-2-one 4-phosphate <=> 6,7-Dimethyl-8-(D-ribityl)lumazine + 2 H2O + Orthophosphate (R04457, EC 2.5.1.78). Catalysed by 6,7-dimethyl-8-ribityllumazine synthase: BXQ17_04210.
(7) 6,7-Dimethyl-8-(D-ribityl)lumazine => Riboflavin. 2 6,7-Dimethyl-8-(D-ribityl)lumazine <=> Riboflavin + 5-Amino-6-(1-D-ribitylamino)uracil (R00066, EC 2.5.1.9). Catalysed by riboflavin synthase: BXQ17_12120.
(8) Riboflavin => FMN. ATP + Riboflavin <=> ADP + FMN (R00549, EC 2.7.1.26). Catalysed by riboflavin kinase / FMN adenylyltransferase: BXQ17_10625.
(9) FMN => FAD. ATP + FMN <=> Diphosphate + FAD (R00161, EC 2.7.7.2). Catalysed by riboflavin kinase / FMN adenylyltransferase: BXQ17_10625.

[Pimeloyl-ACP biosynthesis, BioC-BioH pathway, malonyl-ACP => pimeloyl-ACP (module M00572, partly present)]
(1) Malonyl-[acyl-carrier protein] => Malonyl-[acp] methyl ester. Reaction R09543. No gene is listed for this step.
(2) Malonyl-[acp] methyl ester => 3-Ketoglutaryl-[acp] methyl ester. Malonyl-[acp] methyl ester + Malonyl-[acyl-carrier protein] <=> 3-Ketoglutaryl-[acp] methyl ester + CO2 + Acyl-carrier protein (R10115, EC 2.3.1.179, 2.3.1.41). Catalysed by 3-oxoacyl-[acyl-carrier-protein] synthase I: BXQ17_11040; 3-oxoacyl-[acyl-carrier-protein] synthase II: BXQ17_10345.
(3) 3-Ketoglutaryl-[acp] methyl ester => 3-Hydroxyglutaryl-[acp] methyl ester. 3-Ketoglutaryl-[acp] methyl ester + NADPH + H+ <=> 3-Hydroxyglutaryl-[acp] methyl ester + NADP+ (R10116, EC 1.1.1.100). Catalysed by 3-oxoacyl-[acyl-carrier protein] reductase: BXQ17_03530, BXQ17_06195, BXQ17_14165.
(4) 3-Hydroxyglutaryl-[acp] methyl ester => Enoylglutaryl-[acp] methyl ester. 3-Hydroxyglutaryl-[acp] methyl ester <=> Enoylglutaryl-[acp] methyl ester + H2O (R10117, EC 4.2.1.59). Catalysed by 3-hydroxyacyl-[acyl-carrier-protein] dehydratase: BXQ17_11035.
(5) Enoylglutaryl-[acp] methyl ester => Glutaryl-[acp] methyl ester. Enoylglutaryl-[acp] methyl ester + NADPH + H+ <=> Glutaryl-[acp] methyl ester + NADP+ (R10118, EC 1.3.1.10). Catalysed by enoyl-[acyl-carrier protein] reductase I: BXQ17_01450.
(6) Glutaryl-[acp] methyl ester => 3-Ketopimeloyl-[acp] methyl ester. Glutaryl-[acp] methyl ester + Malonyl-[acyl-carrier protein] <=> 3-Ketopimeloyl-[acp] methyl ester + CO2 + Acyl-carrier protein (R10119, EC 2.3.1.179, 2.3.1.41). Catalysed by 3-oxoacyl-[acyl-carrier-protein] synthase I: BXQ17_11040; 3-oxoacyl-[acyl-carrier-protein] synthase II: BXQ17_10345.
(7) 3-Ketopimeloyl-[acp] methyl ester => 3-Hydroxypimeloyl-[acp] methyl ester. 3-Ketopimeloyl-[acp] methyl ester + NADPH + H+ <=> 3-Hydroxypimeloyl-[acp] methyl ester + NADP+ (R10120, EC 1.1.1.100). Catalysed by 3-oxoacyl-[acyl-carrier protein] reductase: BXQ17_03530, BXQ17_06195, BXQ17_14165.
(8) 3-Hydroxypimeloyl-[acp] methyl ester => Enoylpimeloyl-[acp] methyl ester. 3-Hydroxypimeloyl-[acp] methyl ester <=> Enoylpimeloyl-[acp] methyl ester + H2O (R10121, EC 4.2.1.59). Catalysed by 3-hydroxyacyl-[acyl-carrier-protein] dehydratase: BXQ17_11035.
(9) Enoylpimeloyl-[acp] methyl ester => Pimeloyl-[acyl-carrier protein] methyl ester. Enoylpimeloyl-[acp] methyl ester + NADPH + H+ <=> Pimeloyl-[acyl-carrier protein] methyl ester + NADP+ (R10122, EC 1.3.1.10). Catalysed by enoyl-[acyl-carrier protein] reductase I: BXQ17_01450.
(10) Pimeloyl-[acyl-carrier protein] methyl ester => Pimeloyl-[acyl-carrier protein]. Reaction R09725. No gene is listed for this step.

[Tetrahydrofolate biosynthesis, GTP => THF (module M00126, partly present)]
(1) GTP => Formamidopyrimidine nucleoside triphosphate. GTP + H2O <=> Formamidopyrimidine nucleoside triphosphate (R00428, EC 3.5.4.16). Catalysed by GTP cyclohydrolase IA: BXQ17_04900, BXQ17_14180.
(2) Formamidopyrimidine nucleoside triphosphate => 2,5-Diaminopyrimidine nucleoside triphosphate. Formamidopyrimidine nucleoside triphosphate + H2O <=> 2,5-Diaminopyrimidine nucleoside triphosphate + Formate (R05046, EC 3.5.4.16). Catalysed by GTP cyclohydrolase IA: BXQ17_04900, BXQ17_14180.
(3) 2,5-Diaminopyrimidine nucleoside triphosphate <=> 2,5-Diamino-6-(5'-triphosphoryl-3',4'-trihydroxy-2'-oxopentyl)-amino-4-oxopyrimidine (R05048, EC 3.5.4.16). Catalysed by GTP cyclohydrolase IA: BXQ17_04900, BXQ17_14180.
(4) 2,5-Diamino-6-(5'-triphosphoryl-3',4'-trihydroxy-2'-oxopentyl)-amino-4-oxopyrimidine => 7,8-Dihydroneopterin 3'-triphosphate. 7,8-Dihydroneopterin 3'-triphosphate + H2O <=> 2,5-Diamino-6-(5'-triphosphoryl-3',4'-trihydroxy-2'-oxopentyl)-amino-4-oxopyrimidine (R04639, EC 3.5.4.16). Catalysed by GTP cyclohydrolase IA: BXQ17_04900, BXQ17_14180.
(5) 7,8-Dihydroneopterin 3'-triphosphate => Dihydroneopterin phosphate. Reaction R04638. No gene is listed for this step.
(6) Dihydroneopterin phosphate => 7,8-Dihydroneopterin. Reaction R04621. No gene is listed for this step.
  Alternative to steps 5-6: 7,8-Dihydroneopterin 3'-triphosphate => 7,8-Dihydroneopterin. 7,8-Dihydroneopterin 3'-triphosphate + 3 H2O <=> 7,8-Dihydroneopterin + 3 Orthophosphate (R04620, EC 3.1.3.1). Catalysed by alkaline phosphatase: BXQ17_07035, BXQ17_07040; alkaline phosphatase D: BXQ17_04185, BXQ17_13390.
(7) 7,8-Dihydroneopterin => 6-(Hydroxymethyl)-7,8-dihydropterin. 7,8-Dihydroneopterin <=> Glycolaldehyde + 6-(Hydroxymethyl)-7,8-dihydropterin (R03504, EC 4.1.2.25). Catalysed by 7,8-dihydroneopterin aldolase/epimerase/oxygenase: BXQ17_09405.
(8) 6-(Hydroxymethyl)-7,8-dihydropterin => 6-Hydroxymethyl-7,8-dihydropterin diphosphate. Reaction R03503. No gene is listed for this step.
(9) From the product of step 7: 6-(Hydroxymethyl)-7,8-dihydropterin => Dihydropteroate. 6-(Hydroxymethyl)-7,8-dihydropterin + 4-Aminobenzoate <=> Dihydropteroate + H2O (R03066, EC 2.5.1.15). Catalysed by dihydropteroate synthase: BXQ17_07575.
(10) From the product of step 8: 6-Hydroxymethyl-7,8-dihydropterin diphosphate => Dihydropteroate. 6-Hydroxymethyl-7,8-dihydropterin diphosphate + 4-Aminobenzoate <=> Diphosphate + Dihydropteroate (R03067, EC 2.5.1.15). Catalysed by dihydropteroate synthase: BXQ17_07575.
(11) Dihydropteroate => Dihydrofolate. ATP + Dihydropteroate + L-Glutamate <=> ADP + Orthophosphate + Dihydrofolate (R02237, EC 6.3.2.12, 6.3.2.17). Catalysed by dihydrofolate synthase / folylpolyglutamate synthase: BXQ17_13870.
(12) Dihydrofolate <=> Tetrahydrofolate. Tetrahydrofolate + NAD+ <=> Dihydrofolate + NADH + H+ (R00936, EC 1.5.1.3). Catalysed by dihydrofolate reductase: BXQ17_13535. Alternatively: Tetrahydrofolate + NADP+ <=> Dihydrofolate + NADPH + H+ (R00939, EC 1.5.1.3). Catalysed by dihydrofolate reductase: BXQ17_13535.

[Siroheme biosynthesis, glutamyl-tRNA => siroheme (module M00846, partly present)]
(1) L-Glutamyl-tRNA(Glu) => (S)-4-Amino-5-oxopentanoate. Reaction R04109 (BXQ17_00270), as in step 2 of module M00121.
(2) (S)-4-Amino-5-oxopentanoate => 5-Aminolevulinate. Reaction R02272 (BXQ17_00285), as in step 3 of module M00121.
(3) 5-Aminolevulinate => Porphobilinogen. Reaction R00036 (BXQ17_00280), as in step 4 of module M00121.
(4) Porphobilinogen => Hydroxymethylbilane. Reaction R00084 (BXQ17_00275), as in step 5 of module M00121.
(5) Hydroxymethylbilane => Uroporphyrinogen III. Reaction R03165 (BXQ17_11350), as in step 6 of module M00121.
(6) Uroporphyrinogen III => Precorrin 2. 2 S-Adenosyl-L-methionine + Uroporphyrinogen III <=> 2 S-Adenosyl-L-homocysteine + Precorrin 2 (R03194, EC 2.1.1.107). Catalysed by uroporphyrin-III C-methyltransferase: BXQ17_13075.
(7) Precorrin 2 => Sirohydrochlorin. Precorrin 2 + NAD+ <=> Sirohydrochlorin + NADH + H+ (R03947, EC 1.3.1.76). Catalysed by precorrin-2 dehydrogenase: BXQ17_13080.
(8) Sirohydrochlorin => Siroheme. Reaction R02864. No gene is listed for this step.

[Thiamine biosynthesis, prokaryotes, AIR (+ DXP/tyrosine) => TMP/TPP (module M00127, partly present)]
(1) Sulfur-carrier protein => Adenylyl-[sulfur-carrier protein]. Reaction R07459. No gene is listed for this step.
(2) Adenylyl-[sulfur-carrier protein] => Thiocarboxy-[sulfur-carrier protein]. Reaction R07461. No gene is listed for this step.
(3) New starting compound: L-Tyrosine => Iminoglycine. L-Tyrosine + S-Adenosyl-L-methionine + Reduced acceptor <=> Iminoglycine + 4-Cresol + 5'-Deoxyadenosine + L-Methionine + Acceptor (R10246, EC 4.1.99.19). Catalysed by 2-iminoacetate synthase: BXQ17_04660.
(4) 1-Deoxy-D-xylulose 5-phosphate + Iminoglycine + Thiocarboxy-[sulfur-carrier protein] => 2-[(2R,5Z)-2-Carboxy-4-methylthiazol-5(2H)-ylidene]ethyl phosphate. 1-Deoxy-D-xylulose 5-phosphate + Iminoglycine + Thiocarboxy-[sulfur-carrier protein] <=> 2-[(2R,5Z)-2-Carboxy-4-methylthiazol-5(2H)-ylidene]ethyl phosphate + Sulfur-carrier protein + 2 H2O (R10247, EC 2.8.1.10). Catalysed by thiazole synthase: BXQ17_04665.
(5) 2-[(2R,5Z)-2-Carboxy-4-methylthiazol-5(2H)-ylidene]ethyl phosphate => 2-(2-Carboxy-4-methylthiazol-5-yl)ethyl phosphate. Reaction R09977. No gene is listed for this step.
(6) New starting compound: Aminoimidazole ribotide => 4-Amino-2-methyl-5-(phosphooxymethyl)pyrimidine. Aminoimidazole ribotide + S-Adenosyl-L-methionine <=> 4-Amino-2-methyl-5-(phosphooxymethyl)pyrimidine + 5'-Deoxyadenosine + L-Methionine + Formate + CO (R03472, EC 4.1.99.17). Catalysed by phosphomethylpyrimidine synthase: BXQ17_04685.
(7) 4-Amino-2-methyl-5-(phosphooxymethyl)pyrimidine => 4-Amino-5-hydroxymethyl-2-methylpyrimidine diphosphate. ATP + 4-Amino-2-methyl-5-(phosphooxymethyl)pyrimidine <=> ADP + 4-Amino-5-hydroxymethyl-2-methylpyrimidine diphosphate (R04509, EC 2.7.4.7). Catalysed by hydroxymethylpyrimidine/phosphomethylpyrimidine kinase: BXQ17_04675.
(8) 4-Amino-5-hydroxymethyl-2-methylpyrimidine diphosphate + 2-(2-Carboxy-4-methylthiazol-5-yl)ethyl phosphate => Thiamin monophosphate. 4-Amino-5-hydroxymethyl-2-methylpyrimidine diphosphate + 2-(2-Carboxy-4-methylthiazol-5-yl)ethyl phosphate <=> Thiamin monophosphate + Diphosphate + CO2 (R10712, EC 2.5.1.3). Catalysed by thiamine-phosphate pyrophosphorylase: BXQ17_04670, BXQ17_04680.
(9) Thiamin monophosphate => Thiamin diphosphate. ATP + Thiamin monophosphate <=> ADP + Thiamin diphosphate (R00617, EC 2.7.4.16). Catalysed by thiamine-monophosphate kinase: BXQ17_10550.

[De novo pyrimidine biosynthesis, glutamine (+ PRPP) => UMP (module M00051, partly present)]
(1) L-Glutamine => Carbamoyl phosphate. 2 ATP + L-Glutamine + HCO3- + H2O <=> 2 ADP + Orthophosphate + L-Glutamate + Carbamoyl phosphate (R00575, EC 6.3.5.5). Catalysed by carbamoyl-phosphate synthase large subunit: BXQ17_05260; carbamoyl-phosphate synthase small subunit: BXQ17_06350.
(2) Carbamoyl phosphate => N-Carbamoyl-L-aspartate. Carbamoyl phosphate + L-Aspartate <=> Orthophosphate + N-Carbamoyl-L-aspartate (R01397, EC 2.1.3.2). Catalysed by aspartate carbamoyltransferase catalytic subunit: BXQ17_05860.
(3) N-Carbamoyl-L-aspartate => (S)-Dihydroorotate. (S)-Dihydroorotate + H2O <=> N-Carbamoyl-L-aspartate (R01993, EC 3.5.2.3). Catalysed by dihydroorotase: BXQ17_01835, BXQ17_11330.
(4) (S)-Dihydroorotate => Orotate. (S)-Dihydroorotate + Quinone <=> Orotate + Hydroquinone (R01868, EC 1.3.5.2). Catalysed by dihydroorotate dehydrogenase: BXQ17_04145.
(5) Orotate + 5-Phospho-alpha-D-ribose 1-diphosphate => Orotidine 5'-phosphate. Orotidine 5'-phosphate + Diphosphate <=> Orotate + 5-Phospho-alpha-D-ribose 1-diphosphate (R01870, EC 2.4.2.10). Catalysed by orotate phosphoribosyltransferase: BXQ17_05995.
(6) Orotidine 5'-phosphate => UMP. Orotidine 5'-phosphate <=> UMP + CO2 (R00965, EC 4.1.1.23). Catalysed by orotidine-5'-phosphate decarboxylase: BXQ17_13650.

[Menaquinone biosynthesis, chorismate (+ polyprenyl-PP) => menaquinol (module M00116, partly present)]
(1) Chorismate <=> Isochorismate. Reaction R01717. No gene is listed for this step.
(2) Isochorismate => 2-Succinyl-5-enolpyruvyl-6-hydroxy-3-cyclohexene-1-carboxylate. Isochorismate + 2-Oxoglutarate <=> 2-Succinyl-5-enolpyruvyl-6-hydroxy-3-cyclohexene-1-carboxylate + CO2 (R08165, EC 2.2.1.9). Catalysed by 2-succinyl-5-enolpyruvyl-6-hydroxy-3-cyclohexene-1-carboxylate synthase: BXQ17_05165.
(3) 2-Succinyl-5-enolpyruvyl-6-hydroxy-3-cyclohexene-1-carboxylate => (1R,6R)-6-Hydroxy-2-succinylcyclohexa-2,4-diene-1-carboxylate. Reaction R08166. No gene is listed for this step.
(4) (1R,6R)-6-Hydroxy-2-succinylcyclohexa-2,4-diene-1-carboxylate => 2-Succinylbenzoate. Reaction R04031. No gene is listed for this step.
(5) 2-Succinylbenzoate => 2-Succinylbenzoyl-CoA. ATP + 2-Succinylbenzoate + CoA <=> AMP + Diphosphate + 2-Succinylbenzoyl-CoA (R04030, EC 6.2.1.26). Catalysed by o-succinylbenzoate---CoA ligase: BXQ17_00450.
(6) 2-Succinylbenzoyl-CoA => 1,4-Dihydroxy-2-naphthoyl-CoA. 2-Succinylbenzoyl-CoA <=> 1,4-Dihydroxy-2-naphthoyl-CoA + H2O (R07263, EC 4.1.3.36). Catalysed by naphthoate synthase: BXQ17_05150.
(7) 1,4-Dihydroxy-2-naphthoyl-CoA => 1,4-Dihydroxy-2-naphthoate. 1,4-Dihydroxy-2-naphthoyl-CoA + H2O <=> 1,4-Dihydroxy-2-naphthoate + CoA (R07262, EC 3.1.2.28). Catalysed by 1,4-dihydroxy-2-naphthoyl-CoA hydrolase: BXQ17_01915.
(8) 1,4-Dihydroxy-2-naphthoate + all-trans-Polyprenyl diphosphate => Demethylmenaquinol. all-trans-Polyprenyl diphosphate + 1,4-Dihydroxy-2-naphthoate <=> Demethylmenaquinol + Diphosphate + CO2 (R10757, EC 2.5.1.74). Catalysed by 1,4-dihydroxy-2-naphthoate polyprenyltransferase: BXQ17_00430.
(9) Demethylmenaquinol => Menaquinol. Demethylmenaquinol + S-Adenosyl-L-methionine <=> Menaquinol + S-Adenosyl-L-homocysteine (R09736, EC 2.1.1.163). Catalysed by demethylmenaquinone methyltransferase / 2-methoxy-6-polyprenyl-1,4-benzoquinol methylase: BXQ17_08415.

[Pantothenate biosynthesis, valine/L-aspartate => pantothenate (module M00119, partly present)]
(1) L-Valine <=> 3-Methyl-2-oxobutanoic acid. L-Valine + 2-Oxoglutarate <=> 3-Methyl-2-oxobutanoic acid + L-Glutamate (R01214, EC 2.6.1.42). Catalysed by branched-chain amino acid aminotransferase: BXQ17_05385, BXQ17_07540.
(2) 3-Methyl-2-oxobutanoic acid => 2-Dehydropantoate. 5,10-Methylenetetrahydrofolate + 3-Methyl-2-oxobutanoic acid + H2O <=> Tetrahydrofolate + 2-Dehydropantoate (R01226, EC 2.1.2.11). Catalysed by 3-methyl-2-oxobutanoate hydroxymethyltransferase: BXQ17_10730.
(3) 2-Dehydropantoate => (R)-Pantoate. Reaction R02472. No gene is listed for this step.
(4) New starting compound: L-Aspartate => beta-Alanine. L-Aspartate <=> beta-Alanine + CO2 (R00489, EC 4.1.1.11). Catalysed by aspartate 1-decarboxylase: BXQ17_11365.
(5) (R)-Pantoate + beta-Alanine => Pantothenate. ATP + (R)-Pantoate + beta-Alanine <=> AMP + Diphosphate + Pantothenate (R02473, EC 6.3.2.1). Catalysed by pantoate--beta-alanine ligase: BXQ17_11370.

[Molybdenum cofactor biosynthesis, GTP => molybdenum cofactor (module M00880, partly present)]
(1) GTP => (8S)-3',8-Cyclo-7,8-dihydroguanosine 5'-triphosphate. GTP + S-Adenosyl-L-methionine + Reduced acceptor <=> (8S)-3',8-Cyclo-7,8-dihydroguanosine 5'-triphosphate + 5'-Deoxyadenosine + L-Methionine + Acceptor (R09394, EC 4.1.99.22). Catalysed by GTP 3',8-cyclase: BXQ17_11920.
(2) (8S)-3',8-Cyclo-7,8-dihydroguanosine 5'-triphosphate => Precursor Z. (8S)-3',8-Cyclo-7,8-dihydroguanosine 5'-triphosphate + H2O <=> Precursor Z + Diphosphate (R11372, EC 4.6.1.17). Catalysed by cyclic pyranopterin monophosphate synthase: BXQ17_11935.
(3) Precursor Z => Molybdopterin. Precursor Z + 2 Thiocarboxy-[sulfur-carrier protein] <=> Molybdopterin + 2 Sulfur-carrier protein (R09395, EC 2.8.1.12). Catalysed by molybdopterin synthase catalytic subunit: BXQ17_11575.
(4) Molybdopterin => Adenylated molybdopterin. Reaction R09726. No gene is listed for this step.
(5) Adenylated molybdopterin => Molybdoenzyme molybdenum cofactor. Adenylated molybdopterin + Molybdate <=> Molybdoenzyme molybdenum cofactor + AMP + H2O (R09735, EC 2.10.1.1). Catalysed by molybdopterin molybdotransferase: BXQ17_11930.

[Further reactions]
  2-Methoxy-6-all-trans-polyprenyl-1,4-benzoquinol => 5-Methoxy-2-methyl-3-(all-trans-polyprenyl)benzene-1,4-diol. S-Adenosyl-L-methionine + 2-Methoxy-6-all-trans-polyprenyl-1,4-benzoquinol <=> S-Adenosyl-L-homocysteine + 5-Methoxy-2-methyl-3-(all-trans-polyprenyl)benzene-1,4-diol (R09737, EC 2.1.1.201). Catalysed by demethylmenaquinone methyltransferase / 2-methoxy-6-polyprenyl-1,4-benzoquinol methylase: BXQ17_08415.
  Cob(II)yrinate a,c diamide => Adenosyl cobyrinate a,c diamide. 2 ATP + 2 Cob(II)yrinate a,c diamide + [Reduced NADPH---hemoprotein reductase] <=> 2 Triphosphate + 2 Adenosyl cobyrinate a,c diamide + [Oxidized NADPH---hemoprotein reductase] (R12184, EC 2.5.1.17). Catalysed by cob(I)alamin adenosyltransferase: BXQ17_04885.
  Coproporphyrin III => Fe-coproporphyrin III. Fe-coproporphyrin III + 2 H+ <=> Coproporphyrin III + Fe2+ (R11329, EC 4.99.1.9). Catalysed by protoporphyrin/coproporphyrin ferrochelatase: BXQ17_00255.
  Glycine => Iminoglycine. Glycine + Oxygen <=> Iminoglycine + Hydrogen peroxide (R07463, EC 1.4.3.19). Catalysed by glycine oxidase: BXQ17_12965.
  D-Fructose 6-phosphate => D-Mannose 6-phosphate. D-Mannose 6-phosphate <=> D-Fructose 6-phosphate (R00772, EC 5.3.1.8). Catalysed by mannose-6-phosphate isomerase: BXQ17_03605.
  UDP-glucose => UDP-glucuronate. UDP-glucose + H2O + 2 NAD+ <=> UDP-glucuronate + 2 NADH + 2 H+ (R00286, EC 1.1.1.22). Catalysed by UDPglucose 6-dehydrogenase: BXQ17_13910.
  2-Oxo-3-hydroxy-4-phosphobutanoate <=> O-Phospho-4-hydroxy-L-threonine. O-Phospho-4-hydroxy-L-threonine + 2-Oxoglutarate <=> 2-Oxo-3-hydroxy-4-phosphobutanoate + L-Glutamate (R05085, EC 2.6.1.52). Catalysed by phosphoserine aminotransferase: BXQ17_02075.
  3-Amino-2-oxopropyl phosphate => Pyridoxine phosphate. 3-Amino-2-oxopropyl phosphate + 1-Deoxy-D-xylulose 5-phosphate <=> Pyridoxine phosphate + Orthophosphate + 2 H2O (R05838, EC 2.6.99.2). Catalysed by pyridoxine 5-phosphate synthase: BXQ17_07730.
  Pyridoxine phosphate => Pyridoxal phosphate. Pyridoxine phosphate + Oxygen <=> Hydrogen peroxide + Pyridoxal phosphate (R00278, EC 1.4.3.5). Catalysed by pyridoxamine 5'-phosphate oxidase: BXQ17_00230.
  Thiamin monophosphate => Thiamine. Thiamin monophosphate + H2O <=> Thiamine + Orthophosphate (R02135, EC 3.1.3.1). Catalysed by alkaline phosphatase: BXQ17_07035, BXQ17_07040.
  Thiamine => Thiamin diphosphate. ATP + Thiamine <=> AMP + Thiamin diphosphate (R00619, EC 2.7.6.2). Catalysed by thiamine pyrophosphokinase: BXQ17_07710.
  Chorismate => 4-Amino-4-deoxychorismate. Chorismate + L-Glutamine <=> 4-Amino-4-deoxychorismate + L-Glutamate (R01716, EC 2.6.1.85). Catalysed by para-aminobenzoate synthetase component I: BXQ17_13165.
  Heme => Heme O. Heme + H2O + trans,trans-Farnesyl diphosphate <=> Heme O + Diphosphate (R07411, EC 2.5.1.141). Catalysed by heme o synthase: BXQ17_11435.
  Heme O => Heme A. Heme O + H2O + 2 Acceptor <=> Heme A + 2 Reduced acceptor (R07412, EC 1.17.99.9). Catalysed by heme a synthase: BXQ17_11580.
  GTP => 7,8-Dihydroneopterin 3'-triphosphate. GTP + H2O <=> 7,8-Dihydroneopterin 3'-triphosphate + Formate (R00424, EC 3.5.4.16). Catalysed by GTP cyclohydrolase IA: BXQ17_04900, BXQ17_14180.
  7,8-Dihydroneopterin 3'-triphosphate => 6-Pyruvoyltetrahydropterin. 7,8-Dihydroneopterin 3'-triphosphate <=> 6-Pyruvoyltetrahydropterin + Triphosphate (R04286, EC 4.2.3.12). Catalysed by 6-pyruvoyltetrahydropterin/6-carboxytetrahydropterin synthase: BXQ17_04505, BXQ17_09635.
  4-Methyl-5-(2-phosphooxyethyl)thiazole + 4-Amino-5-hydroxymethyl-2-methylpyrimidine diphosphate => Thiamin monophosphate. 4-Amino-5-hydroxymethyl-2-methylpyrimidine diphosphate + 4-Methyl-5-(2-phosphooxyethyl)thiazole <=> Diphosphate + Thiamin monophosphate (R03223, EC 2.5.1.3). Catalysed by thiamine-phosphate pyrophosphorylase: BXQ17_04670, BXQ17_04680.
  NAD+ => NADP+. ATP + NAD+ <=> ADP + NADP+ (R00104, EC 2.7.1.23). Catalysed by NAD+ kinase: BXQ17_07740.
  Dihydrofolate <=> Folate. Dihydrofolate + NAD+ <=> Folate + NADH + H+ (R02235, EC 1.5.1.3). Catalysed by dihydrofolate reductase: BXQ17_13535.
  Folate => Tetrahydrofolate. Tetrahydrofolate + 2 NAD+ <=> Folate + 2 NADH + 2 H+ (R00937, EC 1.5.1.3). Catalysed by dihydrofolate reductase: BXQ17_13535.
  Tetrahydrofolate <=> THF-L-glutamate. ATP + Tetrahydrofolate + L-Glutamate <=> ADP + Orthophosphate + THF-L-glutamate (R00942, EC 6.3.2.17). Catalysed by dihydrofolate synthase / folylpolyglutamate synthase: BXQ17_13870.
  Folate => Tetrahydrofolate. Tetrahydrofolate + 2 NADP+ <=> Folate + 2 NADPH + 2 H+ (R00940, EC 1.5.1.3). Catalysed by dihydrofolate reductase: BXQ17_13535.
  Dihydrofolate <=> Folate. Dihydrofolate + NADP+ <=> Folate + NADPH + H+ (R02236, EC 1.5.1.3). Catalysed by dihydrofolate reductase: BXQ17_13535.
  4-Amino-5-hydroxymethyl-2-methylpyrimidine => 4-Amino-2-methyl-5-(phosphooxymethyl)pyrimidine. ATP + 4-Amino-5-hydroxymethyl-2-methylpyrimidine <=> ADP + 4-Amino-2-methyl-5-(phosphooxymethyl)pyrimidine (R03471, EC 2.7.1.49). Catalysed by hydroxymethylpyrimidine/phosphomethylpyrimidine kinase: BXQ17_04675.
  Enzyme N6-(dihydrolipoyl)lysine <=> Enzyme N6-(lipoyl)lysine. Enzyme N6-(dihydrolipoyl)lysine + NAD+ <=> Enzyme N6-(lipoyl)lysine + NADH + H+ (R07618, EC 1.8.1.4). Catalysed by dihydrolipoyl dehydrogenase: BXQ17_01575, BXQ17_13180.
  L-Methionine => S-Adenosyl-L-methionine. Orthophosphate + Diphosphate + S-Adenosyl-L-methionine <=> ATP + L-Methionine + H2O (R00177, EC 2.5.1.6). Catalysed by S-adenosylmethionine synthetase: BXQ17_13020.
  Cob(I)alamin => Cobamide coenzyme. ATP + Cob(I)alamin <=> Triphosphate + Cobamide coenzyme (R01492, EC 2.5.1.17). Catalysed by cob(I)alamin adenosyltransferase: BXQ17_04885.
  3-(4-Hydroxyphenyl)pyruvate => Homogentisate. 3-(4-Hydroxyphenyl)pyruvate + Oxygen <=> Homogentisate + CO2 (R02521, EC 1.13.11.27). Catalysed by 4-hydroxyphenylpyruvate dioxygenase: BXQ17_09525.
  L-Cysteine => [Enzyme]-S-sulfanylcysteine. [Enzyme]-cysteine + L-Cysteine <=> [Enzyme]-S-sulfanylcysteine + L-Alanine (R07460, EC 2.8.1.7). Catalysed by cysteine desulfurase: BXQ17_05285.
  7,8-Dihydrobiopterin => Tetrahydrobiopterin. Tetrahydrobiopterin + NADP+ <=> 7,8-Dihydrobiopterin + NADPH + H+ (R11765, EC 1.5.1.3). Catalysed by dihydrofolate reductase: BXQ17_13535.
  THF-polyglutamate <=> THF-polyglutamate. ATP + THF-polyglutamate(n) + L-Glutamate <=> ADP + Orthophosphate + THF-polyglutamate(n+1) (R04241, EC 6.3.2.17). Catalysed by dihydrofolate synthase / folylpolyglutamate synthase: BXQ17_13870.

[Modules complete in this genome]
  Adenine ribonucleotide biosynthesis, IMP => ADP,ATP (M00049)
  Pyrimidine ribonucleotide biosynthesis, UMP => UDP/UTP,CDP/CTP (M00052)
  C1-unit interconversion, prokaryotes (M00140)
  Coenzyme A biosynthesis, pantothenate => CoA (M00120)
  Heme biosynthesis, plants and bacteria, glutamate => heme (M00121)
  Lipoic acid biosynthesis, plants and bacteria, octanoyl-ACP => dihydrolipoyl-E2/H (M00881)
  NAD biosynthesis, tryptophan => quinolinate => NAD (M00912)
